Methylglyoxal Metabolism in an organism or community that the file does not name
Subsystem of SRR9220455.asm1 (Gibbons-Lab/2021_microbiome_course_data), a genome-scale metabolic model of an organism or community that the file does not name. It holds 8 reactions and 17 genes.
The model file names no subsystems; reactions are grouped by the subsystem or pathway that their identifiers have in BiGG, VMH, KEGG or MetaCyc, so a group may be only a fragment of its pathway.

1. Aminoacetone:oxygen oxidoreductase(deaminating)(flavin-containing) (AACTOOR), EC 1.4.3.21, 1.4.3.4, 1.4.3.6
   Aminoacetone + H2O + O2 → Hydrogen peroxide + Methylglyoxal + Ammonium  (cytosol)

2. Aldose reductase (methylglyoxal) (ALR2), EC 1.1.1.-
   H+ + Methylglyoxal + NADPH → Acetol cytosol + NADP+  (cytosol)
   Genes: k141_28_190 or k141_28_351 or k141_33_16 or k141_35_33 or k141_36_13 or k141_65_112 or k141_65_121 or k141_65_336 or k141_89_130 or k141_89_31

3. Glyoxalase III (GLYOX3), EC 4.2.1.130
   H2O + Methylglyoxal → H+ + D-Lactate  (cytosol)
   Genes: k141_28_12

4. D-Lactaldehyde:NAD+ 1-oxidoreductase (LALDO2x), EC 1.1.1.78, 1.1.1.79
   H+ + Methylglyoxal + NADH → D-Lactaldehyde + NAD+  (cytosol)
   Genes: k141_36_80 or k141_65_112 or k141_65_336

5. Lacaldehyde reductase (R-propane-1,2-diol forming) (LCARR), EC 1.1.1.77
   H+ + D-Lactaldehyde + NADH ⇌ (R)-Propane-1,2-diol + NAD+  (cytosol)
   Genes: k141_65_112 or k141_65_369

6. Lactoylglutathione lyase (LGTHL), EC 4.4.1.5
   Reduced glutathione + Methylglyoxal → (R)-S-Lactoylglutathione  (cytosol)
   Genes: k141_28_12 or k141_28_318 or k141_89_358

7. Hydroxyacylglutathione hydrolase (GLYOX), EC 3.1.2.6
   H2O + (R)-S-Lactoylglutathione → Reduced glutathione + H+ + D-Lactate  (cytosol)
   Genes: k141_28_12 or k141_35_28

8. Methylglyoxal synthase (MGSA), EC 4.2.3.3
   Dihydroxyacetone phosphate → Methylglyoxal + Phosphate  (cytosol)
   Genes: k141_20_52 (can also be spontaneous)

Genes: k141_28_190, k141_28_351, k141_33_16, k141_35_33, k141_36_13, k141_65_112, k141_65_121, k141_65_336, k141_89_130, k141_89_31, k141_28_12, k141_35_28, k141_36_80, k141_65_369, k141_28_318, k141_89_358, k141_20_52